PlantCoreMetabolism v2.0.0 (cropsinsilico/tissue-specific-FBA-models): aerobicrespiration--electrondonorII
Organism: an organism or community that the file does not name
8 reactions.

1. NADH-DEHYDROG-A-RXN:NADH dehydrogenase (ubiquinone) (NADH_DEHYDROG_A_RXN_mi), EC 1.6.5.3
   5 H+ [mitochondrion] + UBIQUINONE [mitochondrion innermembrane interacting with cristal space] + NADH [mitochondrion] => NAD [mitochondrion] + 4 H+ [mitochondrial intermembrane space] + UBIQUINOL [mitochondrion innermembrane interacting with cristal space]

2. NADH-DEHYDROG-A-RXN:NADH dehydrogenase (ubiquinone) (NADH_DEHYDROG_A_RXN_mc), EC 1.6.5.3
   UBIQUINONE [mitochondrion innermembrane interacting with inter membrane space] + NADH [mitochondrion] + 5 H+ [mitochondrion] => 4 H+ [cytoplasm] + NAD [mitochondrion] + UBIQUINOL [mitochondrion innermembrane interacting with inter membrane space]

3. SUCCINATE-DEHYDROGENASE-UBIQUINONE-RXN:Succinate dehydrogenase (ubiquinone) (SUCCINATE_DEHYDROGENASE_UBIQUINONE_RXN_mi), EC 1.3.5.1
   Succinate [mitochondrion] + UBIQUINONE [mitochondrion innermembrane interacting with cristal space] => UBIQUINOL [mitochondrion innermembrane interacting with cristal space] + Fumarate [mitochondrion]

4. SUCCINATE-DEHYDROGENASE-UBIQUINONE-RXN:Succinate dehydrogenase (ubiquinone) (SUCCINATE_DEHYDROGENASE_UBIQUINONE_RXN_mc), EC 1.3.5.1
   UBIQUINONE [mitochondrion innermembrane interacting with inter membrane space] + Succinate [mitochondrion] => Fumarate [mitochondrion] + UBIQUINOL [mitochondrion innermembrane interacting with inter membrane space]

5. CYTOCHROME-C-OXIDASE-RXN:Cytochrome-c oxidase (CYTOCHROME_C_OXIDASE_RXN_mc), EC 1.9.3.1
   4 Cytochromes C Reduced [mitochondrion innermembrane interacting with inter membrane space] + 8 H+ [mitochondrion] + OXYGEN-MOLECULE [mitochondrion] => 2 H2O [mitochondrion] + 4 H+ [cytoplasm] + 4 Cytochromes C Oxidized [mitochondrion innermembrane interacting with inter membrane space]

6. 1.10.2.2-RXN:Ubiquinol--cytochrome c reductase (1.10.2.2_RXN_mc)
   2 H+ [mitochondrion] + UBIQUINOL [mitochondrion innermembrane interacting with inter membrane space] + 2 Cytochromes C Oxidized [mitochondrion innermembrane interacting with inter membrane space] => 2 Cytochromes C Reduced [mitochondrion innermembrane interacting with inter membrane space] + UBIQUINONE [mitochondrion innermembrane interacting with inter membrane space] + 4 H+ [cytoplasm]

7. CYTOCHROME-C-OXIDASE-RXN:Cytochrome-c oxidase (CYTOCHROME_C_OXIDASE_RXN_mi), EC 1.9.3.1
   8 H+ [mitochondrion] + 4 Cytochromes C Reduced [mitochondrion innermembrane interacting with cristal space] + OXYGEN-MOLECULE [mitochondrion] => 2 H2O [mitochondrion] + 4 Cytochromes C Oxidized [mitochondrion innermembrane interacting with cristal space] + 4 H+ [mitochondrial intermembrane space]

8. 1.10.2.2-RXN:Ubiquinol--cytochrome c reductase (1.10.2.2_RXN_mi)
   2 H+ [mitochondrion] + 2 Cytochromes C Oxidized [mitochondrion innermembrane interacting with cristal space] + UBIQUINOL [mitochondrion innermembrane interacting with cristal space] => 2 Cytochromes C Reduced [mitochondrion innermembrane interacting with cristal space] + UBIQUINONE [mitochondrion innermembrane interacting with cristal space] + 4 H+ [mitochondrial intermembrane space]